One subsystem of output_orthofinder_from_IAI1 (PaulineGHG/aucomana), a genome-scale metabolic model of an organism or community that the file does not name: 4 reactions and 4 genes.

1. phosphoribosylglycinamide synthetase phosphoribosylamine-glycine ligase
   glycine + 5-phospho-β-D-ribosylamine + ATP -> H+ + ADP + phosphate + N1-(5-phospho-β-D-ribosyl)glycinamide  (cytosol)
   Genes: c4963

2. phosphoribosylaminoimidazole synthetase
   ATP + 2-(formamido)-N1-(5-phospho-β-D-ribosyl)acetamidine -> H+ + ADP + phosphate + 5-amino-1-(5-phospho-β-D-ribosyl)imidazole  (cytosol)
   Genes: c3017

3. phosphoribosylformyl-glycineamide synthetase
   ATP + L-glutamine + N2-formyl-N1-(5-phospho-β-D-ribosyl)glycinamide + H2O -> H+ + L-glutamate + ADP + phosphate + 2-(formamido)-N1-(5-phospho-β-D-ribosyl)acetamidine  (cytosol)
   Genes: c3080

4. amidophosphoribosyltransferase
   5-phospho-β-D-ribosylamine + L-glutamate + diphosphate <-> 5-phospho-α-D-ribose 1-diphosphate + L-glutamine + H2O  (cytosol)
   Genes: c2856

Subsystem: superpathway of 5-aminoimidazole ribonucleotide biosynthesis